One subsystem of 105841.0 (lanl/friendlyNets), a genome-scale metabolic model of Anaerostipes caccae: 7 reactions and 6 genes.
The model file names no subsystems; reactions are grouped by the subsystem or pathway that their identifiers have in BiGG, VMH, KEGG or MetaCyc, so a group may be only a fragment of its pathway.

- Ala-Ala + UDP-N-acetylmuramoyl-L-alanyl-gamma-D-glutamyl-L-lysine + ATP → ADP + Phosphate + H+ + UDPMurAc(oyl-L-Ala-D-gamma-Glu-L-Lys-D-Ala-D-Ala) in the cytosol. UDP-N-acetylmuramoyl-L-alanyl-D-glutamyl-L-lysine:alanyl-D-alanine (EC 6.3.2.10), encoded by UBS43371.1.
- Undecaprenylphosphate + UDPMurAc(oyl-L-Ala-D-gamma-Glu-L-Lys-D-Ala-D-Ala) ⇌ MurAc(oyl-L-Ala-D-gamma-Glu-L-Lys-D-Ala-D-Ala)-diphospho- undecaprenol + UMP in the cytosol. UDPMurAc(oyl-L-Ala-D-gamma-Glu-L-Lys-D-Ala-D-Ala):undecaprenyl-phosphate phospho-N-acetylmuramoyl-pentapeptide-transferase (EC 2.7.8.13), encoded by UBS43092.1.
- UDP-N-acetylmuramoyl-L-alanyl-D-glutamyl-6-carboxy-L-lysyl-D-alanyl- D-alanine + Undecaprenylphosphate ⇌ UMP + Undecaprenyl-diphospho-N-acetylmuramoyl-L-alanyl-D-glutamyl-meso-2-6-diaminopimeloyl-D-alanyl-D-alanine in the cytosol. UDP-N-acetylmuramoyl-L-alanyl-gamma-D-glutamyl-meso-2,6-diaminopimeloyl-D-alanyl-D-alanine:undecaprenyl-phosphate phospho-N-acetylmuramoyl-pentapeptide-transferase (EC 2.7.8.13), encoded by UBS43092.1.
- UDP-N-acetylglucosamine + Undecaprenyl-diphospho-N-acetylmuramoyl-L-alanyl-D-glutamyl-meso-2-6-diaminopimeloyl-D-alanyl-D-alanine ⇌ UDP + Undecaprenyl-diphospho-N-acetylmuramoyl--N-acetylglucosamine-L-ala-D-glu-meso-2-6-diaminopimeloyl-D-ala-D-ala in the cytosol. UDP-N-acetyl-D-glucosamine:undecaprenyl-diphospho-N-acetylmuramoyl-L-alanyl-gamma-D-glutamyl-meso-2,6-diaminopimeloyl-D-alanyl-D-alanine 4-beta-N-acetylglucosaminlytransferase (EC 2.4.1.227), encoded by UBS43974.1.
- UDP-N-acetylglucosamine + MurAc(oyl-L-Ala-D-gamma-Glu-L-Lys-D-Ala-D-Ala)-diphospho- undecaprenol ⇌ UDP + Undecaprenyl-diphospho-N-acetylmuramoyl-(N-acetylglucosamine)-L-alanyl-gamma-D-glutamyl-L-lysyl-D-alanyl-D-alanine in the cytosol. UDP-N-acetyl-D-glucosamine:N-acetyl-alpha-D-muramyl(oyl-L-Ala-gamma-D-Glu-L-Lys-D-Ala-D-Ala)-diphosphoundecaprenol 4-beta-N-acetylglucosaminlytransferase (EC 2.4.1.227), encoded by UBS43974.1.
- Undecaprenyl-diphospho-N-acetylmuramoyl-(N-acetylglucosamine)-L-alanyl-gamma-D-glutamyl-L-lysyl-D-alanyl-D-alanine + ATP + NH3 → Undecaprenyl-diphospho-N-acetylmuramoyl-(N-acetylglucosamine)-L-alanyl-D-isoglutaminyl-L-lysyl-D-alanyl-D-alanine + ADP + Phosphate + H+ in the cytosol. Undecaprenyl-diphospho-N-acetylmuramoyl-(N-acetylglucosamine)-L-alanyl-gamma-D-glutamyl-L-lysyl-D-alanyl-D-alanine:ammonia ligase (ADP-forming) (EC 6.3.5.-), encoded by UBS43103.1.
- H2O + Bactoprenyl diphosphate → Phosphate + 2 H+ + Undecaprenylphosphate in the cytosol. Undecaprenyl-diphosphate phosphohydrolase (EC 3.6.1.27), encoded by UBS41464.1 or UBS42097.1.

Subsystem: Peptidoglycan biosynthesis